pyridoxal 5'-phosphate biosynthesis I in an organism or community that the file does not name
Subsystem of filtered-Reactions.tbl (DriesClose/Validation-PaRMMoSaHN), a genome-scale metabolic model of an organism or community that the file does not name. It holds 4 reactions and 3 genes.

- H2O + NAD + D-Erythrose4-phosphate <-> 2 H+ + NADH + 4-Phosphoerythronate in the cytosol. D-erythrose 4-phosphate:NAD+ oxidoreductase (EC 1.2.1.72), encoded by HFBJIN_03250.
- 2-Oxoglutarate + phosphoserine <-> L-Glutamate + 3-Phosphonooxypyruvate in the cytosol. 3-Phosphoserine:2-oxoglutarate aminotransferase (EC 2.6.1.52), encoded by HFBJIN_00425.
- 2-Oxoglutarate + 4-(Phosphonooxy)-threonine <-> L-Glutamate + 2-Oxo-3-hydroxy-4-phosphobutanoate in the cytosol. O-Phospho-4-hydroxy-L-threonine:2-oxoglutarate aminotransferase (EC 2.6.1.52), encoded by HFBJIN_00425.
- H+ + Pyruvate + Glyceraldehyde3-phosphate -> CO2 + 1-deoxy-D-xylulose5-phosphate in the cytosol. 1-Deoxy-D-xylulose-5-phosphate pyruvate-lyase (carboxylating) (EC 2.2.1.7, 4.1.3.37), encoded by HFBJIN_08795.

Genes: HFBJIN_03250, HFBJIN_00425, HFBJIN_08795